# Metabolic pathways - Morus notabilis (part 6 of 12)
KEGG pathway mnt01100
Organism: Morus notabilis (Eukaryotes > Plants > Eudicots > Mulberry family)
Genes are placed on KEGG's reference pathway by orthology. The organism may not use every step.
Only part of this genome's gene assignments is listed here.

[Cholesterol biosynthesis, FPP => cholesterol (module M00101, partly present)]
3) Squalene <=> (S)-2,3-Epoxysqualene. Squalene + Oxygen + [Reduced NADPH---hemoprotein reductase] <=> (S)-2,3-Epoxysqualene + [Oxidized NADPH---hemoprotein reductase] + H2O (R02874, EC 1.14.14.17). Catalysed by squalene monooxygenase: 112094087, 112095292, 21385790, 21396175.
4) (S)-2,3-Epoxysqualene <=> Lanosterol (R03199, EC 5.4.99.7). Catalysed by lanosterol synthase: 112090552, 112095065.
5) Lanosterol <=> 4,4-Dimethyl-5alpha-cholesta-8,14,24-trien-3beta-ol. Lanosterol + 3 [Reduced NADPH---hemoprotein reductase] + 3 Oxygen <=> 4,4-Dimethyl-5alpha-cholesta-8,14,24-trien-3beta-ol + Formate + 3 [Oxidized NADPH---hemoprotein reductase] + 4 H2O (R05640, EC 1.14.14.154). Catalysed by sterol 14alpha-demethylase: 112090429, 112094949, 112095178, 21386253.
6) 4,4-Dimethyl-5alpha-cholesta-8,14,24-trien-3beta-ol <=> 14-Demethyllanosterol. 14-Demethyllanosterol + NADP+ <=> 4,4-Dimethyl-5alpha-cholesta-8,14,24-trien-3beta-ol + NADPH + H+ (R05639, EC 1.3.1.70). Catalysed by Delta14-sterol reductase: 112091679.
7) 14-Demethyllanosterol <=> 4alpha-Methylzymosterol-4-carboxylate. Reaction R07509.
8) 4alpha-Methylzymosterol-4-carboxylate <=> 3-Keto-4-methylzymosterol. Reaction R07494.
9) 3-Keto-4-methylzymosterol <=> 4alpha-Methylzymosterol. Reaction R07495.
10) 4alpha-Methylzymosterol <=> 4alpha-Carboxy-5alpha-cholesta-8,24-dien-3beta-ol. Reaction R12403.
11) 4alpha-Carboxy-5alpha-cholesta-8,24-dien-3beta-ol <=> Zymosterone. Reaction R12404.
12) Zymosterone <=> Zymosterol. Reaction R12405.
13) Zymosterol <=> 5alpha-Cholest-8-en-3beta-ol. Zymosterol + NADPH + H+ <=> 5alpha-Cholest-8-en-3beta-ol + NADP+ (R07498, EC 1.3.1.72). Catalysed by Delta24-sterol reductase: 21398099.
14) 5alpha-Cholest-8-en-3beta-ol <=> Lathosterol. Lathosterol <=> 5alpha-Cholest-8-en-3beta-ol (R03353, EC 5.3.3.5). Catalysed by cholestenol Delta-isomerase: 21391344.
15) Lathosterol <=> 7-Dehydrocholesterol. Lathosterol + 2 Ferrocytochrome b5 + Oxygen + 2 H+ <=> 7-Dehydrocholesterol + 2 Ferricytochrome b5 + 2 H2O (R07215, EC 1.14.19.20). Catalysed by Delta7-sterol 5-desaturase: 21409683.
16) 7-Dehydrocholesterol <=> Cholesterol. Cholesterol + NAD+ <=> 7-Dehydrocholesterol + NADH + H+ (R01451, EC 1.3.1.21). Catalysed by 7-dehydrocholesterol reductase: 21386077. Alternatively: Cholesterol + NADP+ <=> 7-Dehydrocholesterol + NADPH + H+ (R01456, EC 1.3.1.21). Catalysed by 7-dehydrocholesterol reductase: 21386077.

[GPI-anchor biosynthesis, core oligosaccharide (module M00065, partly present)]
1) 1-Phosphatidyl-D-myo-inositol <=> (GlcNAc)1 (Ino-P)1. UDP-N-acetyl-D-glucosamine + 1-Phosphatidyl-D-myo-inositol <=> UDP + G00143 (R05916, EC 2.4.1.198). Catalysed by phosphatidylinositol N-acetylglucosaminyltransferase subunit A: 21392568; phosphatidylinositol N-acetylglucosaminyltransferase subunit H: 21390482; phosphatidylinositol N-acetylglucosaminyltransferase subunit C: 21403740; phosphatidylinositol N-acetylglucosaminyltransferase subunit Q: 21398608; phosphatidylinositol N-acetylglucosaminyltransferase subunit P: 21406646; dolichol phosphate-mannose biosynthesis regulatory protein: 21400738.
2) (GlcNAc)1 (Ino-P)1 <=> (GlcN)1 (Ino-P)1. G00143 + H2O <=> G00144 + Acetate (R05917, EC 3.5.1.89). Catalysed by N-acetylglucosaminylphosphatidylinositol deacetylase: 21388662.
3) (GlcN)1 (Ino-P)1 <=> (GlcN)1 (Ino(acyl)-P)1. G00144 + Palmitoyl-CoA <=> G00145 + CoA (R05918, EC 2.3.-.-). Catalysed by glucosaminylphosphatidylinositol acyltransferase: 21385453.
4) (GlcN)1 (Ino(acyl)-P)1 <=> (GlcN)1 (Ino(acyl)-P)1 (Man)1. Dolichyl phosphate D-mannose + G00145 <=> Dolichyl phosphate + G00146 (R05919, EC 2.4.1.-). Catalysed by GPI mannosyltransferase 1 subunit M: 21393138; GPI mannosyltransferase 1 subunit X: 21400748.
5) (GlcN)1 (Ino(acyl)-P)1 (Man)1 <=> (GlcN)1 (Ino(acyl)-P)1 (Man)2. G00146 + Dolichyl phosphate D-mannose <=> G13128 + Dolichyl phosphate (R12350, EC 2.4.1.-). Catalysed by GPI mannosyltransferase 2: 21384936.
6) (GlcN)1 (Ino(acyl)-P)1 (Man)2 <=> (GlcN)1 (Ino(acyl)-P)1 (Man)2 (EtN)1 (P)1. G13128 + Phosphatidylethanolamine <=> G00148 + 1,2-Diacyl-sn-glycerol (R12351, EC 2.7.-.-). Catalysed by GPI ethanolamine phosphate transferase 1: 21387030.
7) (GlcN)1 (Ino(acyl)-P)1 (Man)2 (EtN)1 (P)1 <=> (GlcN)1 (Ino(acyl)-P)1 (Man)3 (EtN)1 (P)1. Dolichyl phosphate D-mannose + G00148 <=> Dolichyl phosphate + G00149 (R05922, EC 2.4.1.-). Catalysed by GPI mannosyltransferase 3: 21405805.
8) (GlcN)1 (Ino(acyl)-P)1 (Man)3 (EtN)1 (P)1 <=> (GlcN)1 (Ino(acyl)-P)1 (Man)3 (EtN)2 (P)2. Phosphatidylethanolamine + G00149 <=> 1,2-Diacyl-sn-glycerol + G13044 (R08107, EC 2.7.-.-). Catalysed by GPI ethanolamine phosphate transferase 2/3 subunit F: 21387421; GPI ethanolamine phosphate transferase 3 subunit O: 21385073.
9) (GlcN)1 (Ino(acyl)-P)1 (Man)3 (EtN)2 (P)2 <=> (GlcN)1 (Ino(acyl)-P)1 (Man)3 (EtN)3 (P)3. Phosphatidylethanolamine + G13044 <=> 1,2-Diacyl-sn-glycerol + G13152 (R12702, EC 2.7.-.-). Catalysed by GPI ethanolamine phosphate transferase 2/3 subunit F: 21387421; ethanolamine phosphate transferase 2 subunit G: 21391907.

[Pimeloyl-ACP biosynthesis, BioC-BioH pathway, malonyl-ACP => pimeloyl-ACP (module M00572, partly present)]
1) Malonyl-[acyl-carrier protein] <=> Malonyl-[acp] methyl ester. Reaction R09543.
2) Malonyl-[acp] methyl ester <=> 3-Ketoglutaryl-[acp] methyl ester. Malonyl-[acp] methyl ester + Malonyl-[acyl-carrier protein] <=> 3-Ketoglutaryl-[acp] methyl ester + CO2 + Acyl-carrier protein (R10115, EC 2.3.1.179). Catalysed by 3-oxoacyl-[acyl-carrier-protein] synthase II: 112090694, 21386680, 21387556, 21387597, 21388524, 21404549.
3) 3-Ketoglutaryl-[acp] methyl ester <=> 3-Hydroxyglutaryl-[acp] methyl ester. 3-Ketoglutaryl-[acp] methyl ester + NADPH + H+ <=> 3-Hydroxyglutaryl-[acp] methyl ester + NADP+ (R10116, EC 1.1.1.100). Catalysed by 3-oxoacyl-[acyl-carrier protein] reductase: 112091016, 21386391, 21390154, 21390323.
4) 3-Hydroxyglutaryl-[acp] methyl ester <=> Enoylglutaryl-[acp] methyl ester. 3-Hydroxyglutaryl-[acp] methyl ester <=> Enoylglutaryl-[acp] methyl ester + H2O (R10117, EC 4.2.1.59). Catalysed by 3-hydroxyacyl-[acyl-carrier-protein] dehydratase: 21399647, 21406870.
5) Enoylglutaryl-[acp] methyl ester <=> Glutaryl-[acp] methyl ester. Enoylglutaryl-[acp] methyl ester + NADPH + H+ <=> Glutaryl-[acp] methyl ester + NADP+ (R10118, EC 1.3.1.10). Catalysed by enoyl-[acyl-carrier protein] reductase I: 21400995, 21401382.
6) Glutaryl-[acp] methyl ester <=> 3-Ketopimeloyl-[acp] methyl ester. Glutaryl-[acp] methyl ester + Malonyl-[acyl-carrier protein] <=> 3-Ketopimeloyl-[acp] methyl ester + CO2 + Acyl-carrier protein (R10119, EC 2.3.1.179). Catalysed by 3-oxoacyl-[acyl-carrier-protein] synthase II: 112090694, 21386680, 21387556, 21387597, 21388524, 21404549.
7) 3-Ketopimeloyl-[acp] methyl ester <=> 3-Hydroxypimeloyl-[acp] methyl ester. 3-Ketopimeloyl-[acp] methyl ester + NADPH + H+ <=> 3-Hydroxypimeloyl-[acp] methyl ester + NADP+ (R10120, EC 1.1.1.100). Catalysed by 3-oxoacyl-[acyl-carrier protein] reductase: 112091016, 21386391, 21390154, 21390323.
8) 3-Hydroxypimeloyl-[acp] methyl ester <=> Enoylpimeloyl-[acp] methyl ester. 3-Hydroxypimeloyl-[acp] methyl ester <=> Enoylpimeloyl-[acp] methyl ester + H2O (R10121, EC 4.2.1.59). Catalysed by 3-hydroxyacyl-[acyl-carrier-protein] dehydratase: 21399647, 21406870.
9) Enoylpimeloyl-[acp] methyl ester <=> Pimeloyl-[acyl-carrier protein] methyl ester. Enoylpimeloyl-[acp] methyl ester + NADPH + H+ <=> Pimeloyl-[acyl-carrier protein] methyl ester + NADP+ (R10122, EC 1.3.1.10). Catalysed by enoyl-[acyl-carrier protein] reductase I: 21400995, 21401382.
10) Pimeloyl-[acyl-carrier protein] methyl ester <=> Pimeloyl-[acyl-carrier protein]. Reaction R09725.

[Heme biosynthesis, bacteria, glutamyl-tRNA => coproporphyrin III => heme (module M00926, partly present)]
1) L-Glutamyl-tRNA(Glu) <=> (S)-4-Amino-5-oxopentanoate. Reaction R04109 (21393722, 21408223), as in step 2 of module M00121.
2) (S)-4-Amino-5-oxopentanoate <=> 5-Aminolevulinate. Reaction R02272 (21392173), as in step 3 of module M00121.
3) 5-Aminolevulinate <=> Porphobilinogen. Reaction R00036 (21396533), as in step 4 of module M00121.
4) Porphobilinogen <=> Hydroxymethylbilane. Reaction R00084 (21390941), as in step 5 of module M00121.
5) Hydroxymethylbilane <=> Uroporphyrinogen III. Reaction R03165 (21408758), as in step 6 of module M00121.
6) Uroporphyrinogen III <=> Coproporphyrinogen III. Reaction R03197 (21395533, 21401618, 21401621), as in step 7 of module M00121.
7) Coproporphyrinogen III <=> Coproporphyrin III. Coproporphyrinogen III + 3 Oxygen <=> Coproporphyrin III + 3 Hydrogen peroxide (R04178, EC 1.3.3.15). Catalysed by protoporphyrinogen/coproporphyrinogen III oxidase: 21397052, 21400623.
8) Coproporphyrin III <=> Fe-coproporphyrin III. Fe-coproporphyrin III + 2 H+ <=> Coproporphyrin III + Fe2+ (R11329, EC 4.99.1.9). Catalysed by protoporphyrin/coproporphyrin ferrochelatase: 21398202, 21402464.
9) Fe-coproporphyrin III <=> Heme. Reaction R11522.

[KDO2-lipid A biosynthesis, Raetz pathway, LpxL-LpxM type (module M00060, partly present)]
1) UDP-N-acetyl-alpha-D-glucosamine <=> UDP-3-O-(3-hydroxytetradecanoyl)-N-acetylglucosamine. (3R)-3-Hydroxytetradecanoyl-[acyl-carrier protein] + UDP-N-acetyl-alpha-D-glucosamine <=> Acyl-carrier protein + UDP-3-O-(3-hydroxytetradecanoyl)-N-acetylglucosamine (R04567, EC 2.3.1.129). Catalysed by UDP-N-acetylglucosamine acyltransferase: 21409881.
2) UDP-3-O-(3-hydroxytetradecanoyl)-N-acetylglucosamine <=> UDP-3-O-(3-hydroxytetradecanoyl)-D-glucosamine. UDP-3-O-(3-hydroxytetradecanoyl)-N-acetylglucosamine + H2O <=> UDP-3-O-(3-hydroxytetradecanoyl)-D-glucosamine + Acetate (R04587, EC 3.5.1.108). Catalysed by UDP-3-O-[3-hydroxymyristoyl] N-acetylglucosamine deacetylase: 21384996.
3) UDP-3-O-(3-hydroxytetradecanoyl)-D-glucosamine <=> UDP-2,3-bis(3-hydroxytetradecanoyl)glucosamine. UDP-3-O-(3-hydroxytetradecanoyl)-D-glucosamine + (3R)-3-Hydroxytetradecanoyl-[acyl-carrier protein] <=> UDP-2,3-bis(3-hydroxytetradecanoyl)glucosamine + Acyl-carrier protein (R04550, EC 2.3.1.191). Catalysed by UDP-3-O-[3-hydroxymyristoyl] glucosamine N-acyltransferase: 21397949.
4) UDP-2,3-bis(3-hydroxytetradecanoyl)glucosamine <=> Lipid X. Reaction R04549.
5) UDP-2,3-bis(3-hydroxytetradecanoyl)glucosamine + Lipid X <=> Lipid A disaccharide. UDP-2,3-bis(3-hydroxytetradecanoyl)glucosamine + Lipid X <=> UDP + Lipid A disaccharide (R04606, EC 2.4.1.182). Catalysed by lipid-A-disaccharide synthase: 21393156.
6) Lipid A disaccharide <=> 2,3,2'3'-Tetrakis(3-hydroxytetradecanoyl)-D-glucosaminyl-1,6-beta-D-glucosamine 1,4'-bisphosphate. ATP + Lipid A disaccharide <=> ADP + 2,3,2'3'-Tetrakis(3-hydroxytetradecanoyl)-D-glucosaminyl-1,6-beta-D-glucosamine 1,4'-bisphosphate (R04657, EC 2.7.1.130). Catalysed by tetraacyldisaccharide 4'-kinase: 21391477.
7) 2,3,2'3'-Tetrakis(3-hydroxytetradecanoyl)-D-glucosaminyl-1,6-beta-D-glucosamine 1,4'-bisphosphate <=> 3-Deoxy-D-manno-octulosonyl-lipid IV(A). 2,3,2'3'-Tetrakis(3-hydroxytetradecanoyl)-D-glucosaminyl-1,6-beta-D-glucosamine 1,4'-bisphosphate + CMP-3-deoxy-D-manno-octulosonate <=> 3-Deoxy-D-manno-octulosonyl-lipid IV(A) + CMP (R04658, EC 2.4.99.12). Catalysed by 3-deoxy-D-manno-octulosonic-acid transferase: 21395980.
8) 3-Deoxy-D-manno-octulosonyl-lipid IV(A) <=> KDO2-lipid IVA. 3-Deoxy-D-manno-octulosonyl-lipid IV(A) + CMP-3-deoxy-D-manno-octulosonate <=> KDO2-lipid IVA + CMP (R05074, EC 2.4.99.13). Catalysed by 3-deoxy-D-manno-octulosonic-acid transferase: 21395980.
9) KDO2-lipid IVA <=> Lauroyl-KDO2-lipid IV(A). Reaction R05146.
10) Lauroyl-KDO2-lipid IV(A) <=> KDO2-lipid A. Reaction R05075.

[Siroheme biosynthesis, glutamyl-tRNA => siroheme (module M00846, partly present)]
1) L-Glutamyl-tRNA(Glu) <=> (S)-4-Amino-5-oxopentanoate. Reaction R04109 (21393722, 21408223), as in step 2 of module M00121.
2) (S)-4-Amino-5-oxopentanoate <=> 5-Aminolevulinate. Reaction R02272 (21392173), as in step 3 of module M00121.
3) 5-Aminolevulinate <=> Porphobilinogen. Reaction R00036 (21396533), as in step 4 of module M00121.
4) Porphobilinogen <=> Hydroxymethylbilane. Reaction R00084 (21390941), as in step 5 of module M00121.
5) Hydroxymethylbilane <=> Uroporphyrinogen III. Reaction R03165 (21408758), as in step 6 of module M00121.
6) Uroporphyrinogen III <=> Precorrin 2. 2 S-Adenosyl-L-methionine + Uroporphyrinogen III <=> 2 S-Adenosyl-L-homocysteine + Precorrin 2 (R03194, EC 2.1.1.107). Catalysed by uroporphyrin-III C-methyltransferase: 21396256.
7) Precorrin 2 <=> Sirohydrochlorin. Reaction R03947.
8) Sirohydrochlorin <=> Siroheme. Siroheme + 2 H+ <=> Fe2+ + Sirohydrochlorin (R02864, EC 4.99.1.4). Catalysed by sirohydrochlorin ferrochelatase: 21400497.

[Adenine ribonucleotide degradation, AMP => Urate (module M00958, partly present)]
1) AMP <=> IMP. AMP + H2O <=> IMP + Ammonia (R00181, EC 3.5.4.6). Catalysed by AMP deaminase: 21399439, 21403935.
2) IMP <=> Inosine. IMP + H2O <=> Inosine + Orthophosphate (R01126, EC 3.1.3.5). Catalysed by 5'/3'-nucleotidase: 112090528, 21387953, 21387954, 21396661, 21409921.
3) From the substrate of step 1: AMP <=> Adenosine. AMP + H2O <=> Adenosine + Orthophosphate (R00183, EC 3.1.3.5). Catalysed by 5'/3'-nucleotidase: 112090528, 21387953, 21387954, 21396661, 21409921.
4) Adenosine <=> Inosine. Reaction R01560.
5) Inosine <=> Hypoxanthine. Reaction R01863.
6) Hypoxanthine <=> Xanthine. Hypoxanthine + NAD+ + H2O <=> Xanthine + NADH + H+ (R01768, EC 1.17.1.4). Catalysed by xanthine dehydrogenase/oxidase: 21398385. Alternatively: Hypoxanthine + Oxygen + H2O <=> Xanthine + Hydrogen peroxide (R01769, EC 1.17.3.2). Catalysed by xanthine dehydrogenase/oxidase: 21398385.
7) Xanthine <=> Urate. Xanthine + NAD+ + H2O <=> Urate + NADH + H+ (R02103, EC 1.17.1.4). Catalysed by xanthine dehydrogenase/oxidase: 21398385. Alternatively: Xanthine + H2O + Oxygen <=> Urate + Hydrogen peroxide (R02107, EC 1.17.3.2). Catalysed by xanthine dehydrogenase/oxidase: 21398385.

[Ubiquinone biosynthesis, eukaryotes, 4-hydroxybenzoate + polyprenyl-PP => ubiquinone (module M00128, partly present)]
1) 4-Hydroxybenzoate + all-trans-Polyprenyl diphosphate <=> 4-Hydroxy-3-polyprenylbenzoate. all-trans-Polyprenyl diphosphate + 4-Hydroxybenzoate <=> 4-Hydroxy-3-polyprenylbenzoate + Diphosphate (R05000, EC 2.5.1.39). Catalysed by 4-hydroxybenzoate polyprenyltransferase: 21397243.
2) 4-Hydroxy-3-polyprenylbenzoate <=> 3,4-Dihydroxy-5-polyprenylbenzoate. 4-Hydroxy-3-polyprenylbenzoate + 2 Reduced [2Fe-2S] ferredoxin + Oxygen + 2 H+ <=> 3,4-Dihydroxy-5-polyprenylbenzoate + 2 Oxidized [2Fe-2S] ferredoxin + H2O (R08770, EC 1.14.15.45). Catalysed by 4-hydroxy-3-polyprenylbenzoate 5-hydroxylase / 2-methoxy-6-polyprenylphenol 4-hydroxylase: 21386624.
3) 3,4-Dihydroxy-5-polyprenylbenzoate <=> 3-Methoxy-4-hydroxy-5-polyprenylbenzoate. 3,4-Dihydroxy-5-polyprenylbenzoate + S-Adenosyl-L-methionine <=> 3-Methoxy-4-hydroxy-5-polyprenylbenzoate + S-Adenosyl-L-homocysteine (R08771, EC 2.1.1.114). Catalysed by polyprenyldihydroxybenzoate methyltransferase / 3-demethylubiquinol 3-O-methyltransferase: 112091045, 21403799.
4) 3-Methoxy-4-hydroxy-5-polyprenylbenzoate <=> 2-Polyprenyl-6-methoxyphenol. 3-Methoxy-4-hydroxy-5-polyprenylbenzoate <=> 2-Polyprenyl-6-methoxyphenol + CO2 (R08772, EC 4.1.1.130). Catalysed by 4-hydroxy-3-methoxy-5-polyprenylbenzoate decarboxylase: 21409096.
5) 2-Polyprenyl-6-methoxyphenol <=> 2-Methoxy-6-all-trans-polyprenyl-1,4-benzoquinol. 2-Polyprenyl-6-methoxyphenol + 2 Reduced [2Fe-2S] ferredoxin + Oxygen + 2 H+ <=> 2-Methoxy-6-all-trans-polyprenyl-1,4-benzoquinol + 2 Oxidized [2Fe-2S] ferredoxin + H2O (R13426, EC 1.14.15.46). Catalysed by 4-hydroxy-3-polyprenylbenzoate 5-hydroxylase / 2-methoxy-6-polyprenylphenol 4-hydroxylase: 21386624.
6) 2-Methoxy-6-all-trans-polyprenyl-1,4-benzoquinol <=> 5-Methoxy-2-methyl-3-(all-trans-polyprenyl)benzene-1,4-diol. S-Adenosyl-L-methionine + 2-Methoxy-6-all-trans-polyprenyl-1,4-benzoquinol <=> S-Adenosyl-L-homocysteine + 5-Methoxy-2-methyl-3-(all-trans-polyprenyl)benzene-1,4-diol (R09737, EC 2.1.1.201). Catalysed by 2-methoxy-6-polyprenyl-1,4-benzoquinol methylase: 21392553.
7) 5-Methoxy-2-methyl-3-(all-trans-polyprenyl)benzene-1,4-diol => 2-Polyprenyl-3-methyl-6-methoxy-1,4-benzoquinone. Reaction R13456.
8) 2-Polyprenyl-3-methyl-6-methoxy-1,4-benzoquinone <=> 2-Polyprenyl-3-methyl-5-hydroxy-6-methoxy-1,4-benzoquinone. Reaction R13408.
9) 2-Polyprenyl-3-methyl-5-hydroxy-6-methoxy-1,4-benzoquinone <=> Ubiquinone. 2-Polyprenyl-3-methyl-5-hydroxy-6-methoxy-1,4-benzoquinone + S-Adenosyl-L-methionine <=> Ubiquinone + S-Adenosyl-L-homocysteine (R08781, EC 2.1.1.64). Catalysed by polyprenyldihydroxybenzoate methyltransferase / 3-demethylubiquinol 3-O-methyltransferase: 112091045, 21403799.

[Malonate semialdehyde pathway, propanoyl-CoA => acetyl-CoA (module M00013, partly present)]
1) Propanoyl-CoA <=> Propenoyl-CoA. Propanoyl-CoA + Oxygen <=> Propenoyl-CoA + Hydrogen peroxide (R12356, EC 1.3.3.6). Catalysed by acyl-CoA oxidase: 21385736, 21399447, 21399633, 21406821, 21406822.
2) Propenoyl-CoA <=> 3-Hydroxypropionyl-CoA. 3-Hydroxypropionyl-CoA <=> Propenoyl-CoA + H2O (R03045, EC 4.2.1.17). Catalysed by enoyl-CoA hydratase: 21392597.
3) 3-Hydroxypropionyl-CoA <=> 3-Hydroxypropanoate. 3-Hydroxypropanoate + CoA <=> 3-Hydroxypropionyl-CoA + H2O (R03158, EC 3.1.2.4). Catalysed by 3-hydroxyisobutyryl-CoA hydrolase: 21396390, 21403727, 21403811, 21404636, 21406613, 21406614.
4) 3-Hydroxypropanoate <=> 3-Oxopropanoate. 3-Hydroxypropanoate + NAD+ <=> 3-Oxopropanoate + NADH + H+ (R01608, EC 1.1.1.59). Catalysed by 3-hydroxyisobutyrate/3-hydroxypropionate dehydrogenase: 21408668.
5) 3-Oxopropanoate <=> Acetyl-CoA. 3-Oxopropanoate + CoA + NAD+ <=> Acetyl-CoA + CO2 + NADH + H+ (R00705, EC 1.2.1.18, 1.2.1.27). Catalysed by malonate-semialdehyde dehydrogenase (acetylating) / methylmalonate-semialdehyde dehydrogenase: 21397908, 21397909, 21409449. Alternatively: 3-Oxopropanoate + CoA + NADP+ <=> Acetyl-CoA + CO2 + NADPH + H+ (R00706, EC 1.2.1.18). Catalysed by malonate-semialdehyde dehydrogenase (acetylating) / methylmalonate-semialdehyde dehydrogenase: 21397908, 21397909, 21409449.

[Purine degradation, xanthine => urea (module M00546, partly present)]
1) Xanthine <=> Urate. Reaction R02103 (21398385), as in step 7 of module M00958. Alternatively: Reaction R02107 (21398385), as in step 7 of module M00958.
2) Urate <=> 5-Hydroxyisourate. Urate + Oxygen + H2O <=> 5-Hydroxyisourate + Hydrogen peroxide (R02106, EC 1.7.3.3). Catalysed by urate oxidase: 21395798.
3) 5-Hydroxyisourate <=> 5-Hydroxy-2-oxo-4-ureido-2,5-dihydro-1H-imidazole-5-carboxylate. 5-Hydroxyisourate + H2O <=> 5-Hydroxy-2-oxo-4-ureido-2,5-dihydro-1H-imidazole-5-carboxylate (R06601, EC 3.5.2.17). Catalysed by 5-hydroxyisourate hydrolase / 2-oxo-4-hydroxy-4-carboxy-5-ureidoimidazoline decarboxylase: 21406612.
4) 5-Hydroxy-2-oxo-4-ureido-2,5-dihydro-1H-imidazole-5-carboxylate <=> (S)-Allantoin. 5-Hydroxy-2-oxo-4-ureido-2,5-dihydro-1H-imidazole-5-carboxylate <=> (S)-Allantoin + CO2 (R06604, EC 4.1.1.97). Catalysed by 5-hydroxyisourate hydrolase / 2-oxo-4-hydroxy-4-carboxy-5-ureidoimidazoline decarboxylase: 21406612.
5) (S)-Allantoin <=> Allantoate. (S)-Allantoin + H2O <=> Allantoate (R02425, EC 3.5.2.5). Catalysed by allantoinase: 21397670.
6) Allantoate <=> Urea. Reaction R02422.

[Ornithine-ammonia cycle (module M00978, partly present)]
1) Ammonia <=> L-Glutamine. ATP + L-Glutamate + Ammonia <=> ADP + Orthophosphate + L-Glutamine (R00253, EC 6.3.1.2). Catalysed by glutamine synthetase: 21384720, 21388443, 21394577.
2) L-Glutamine <=> Carbamoyl phosphate. 2 ATP + L-Glutamine + HCO3- + H2O <=> 2 ADP + Orthophosphate + L-Glutamate + Carbamoyl phosphate (R00575, EC 6.3.5.5). Catalysed by carbamoyl-phosphate synthase large subunit: 21397563; carbamoyl-phosphate synthase small subunit: 21395420, 21401349.
3) Carbamoyl phosphate <=> L-Citrulline. Reaction R01398 (21384593), as in step 1 of module M00844.
4) L-Citrulline <=> N-(L-Arginino)succinate. Reaction R01954 (112093270, 21385759), as in step 2 of module M00844.
5) N-(L-Arginino)succinate <=> L-Arginine. Reaction R01086 (21386451), as in step 3 of module M00844.
6) L-Arginine <=> CO2 + Ammonia. Reaction R13308.

[Ascorbate biosynthesis, animals, glucose-1P => ascorbate (module M00129, partly present)]
1) D-Glucose 1-phosphate <=> UDP-glucose. Reaction R00289 (21391176, 21387354, 21393212), as in step 1 of module M00854.
2) UDP-glucose <=> UDP-glucuronate. Reaction R00286 (21389547, 21390077, 21403872), as in step 1 of module M00997.
3) UDP-glucuronate <=> beta-D-Glucuronoside. Reaction R01383.
4) beta-D-Glucuronoside <=> D-Glucuronate. Reaction R01478.
5) D-Glucuronate <=> L-Gulonate. L-Gulonate + NADP+ <=> D-Glucuronate + NADPH + H+ (R01481, EC 1.1.1.2). Catalysed by alcohol dehydrogenase (NADP+): 112090924, 21399995, 21399999, 21400001, 21400003.
6) L-Gulonate <=> L-Gulono-1,4-lactone. Reaction R02933.
7) L-Gulono-1,4-lactone => Ascorbate. L-Gulono-1,4-lactone + Oxygen <=> L-xylo-Hexulonolactone + Hydrogen peroxide (R03184, EC 1.1.3.8). Catalysed by L-gulonolactone oxidase: 21390658, 21406194. Then: Ascorbate <=> L-xylo-Hexulonolactone (R00647). Non-enzymatic. Alternatively: L-Gulono-1,4-lactone + Oxygen <=> Ascorbate + Hydrogen peroxide (R10053, EC 1.1.3.8). Catalysed by L-gulonolactone oxidase: 21390658, 21406194.

[Pantothenate biosynthesis, valine/L-aspartate => pantothenate (module M00119, partly present)]
1) L-Valine <=> 3-Methyl-2-oxobutanoic acid. Reaction R01214 (21385782, 21390509, 21390510, 21391165), as in step 5 of module M00019.
2) 3-Methyl-2-oxobutanoic acid <=> 2-Dehydropantoate. 5,10-Methylenetetrahydrofolate + 3-Methyl-2-oxobutanoic acid + H2O <=> Tetrahydrofolate + 2-Dehydropantoate (R01226, EC 2.1.2.11). Catalysed by 3-methyl-2-oxobutanoate hydroxymethyltransferase: 21396100.
3) 2-Dehydropantoate <=> (R)-Pantoate. Reaction R02472.
4) New starting compound: L-Aspartate <=> beta-Alanine. L-Aspartate <=> beta-Alanine + CO2 (R00489, EC 4.1.1.15). Catalysed by glutamate decarboxylase: 21391189, 21402209, 21407834.
5) (R)-Pantoate + beta-Alanine <=> Pantothenate. ATP + (R)-Pantoate + beta-Alanine <=> AMP + Diphosphate + Pantothenate (R02473, EC 6.3.2.1). Catalysed by pantoate--beta-alanine ligase: 21398304.

[beta-Oxidation, peroxisome, VLCFA (module M00861, partly present)]
1) (6Z,9Z,12Z,15Z,18Z,21Z)-Tetracosahexaenoyl-CoA => (2E,6Z,9Z,12Z,15Z,18Z,21Z)-Tetracosaheptaenoyl-CoA. (6Z,9Z,12Z,15Z,18Z,21Z)-Tetracosahexaenoyl-CoA + Oxygen <=> (2E,6Z,9Z,12Z,15Z,18Z,21Z)-Tetracosaheptaenoyl-CoA + Hydrogen peroxide (R07934, EC 1.3.3.6). Catalysed by acyl-CoA oxidase: 21385736, 21399447, 21399633, 21406821, 21406822.
2) (2E,6Z,9Z,12Z,15Z,18Z,21Z)-Tetracosaheptaenoyl-CoA => (3R,6Z,9Z,12Z,15Z,18Z,21Z)-3-Hydroxytetracosahexaenoyl-CoA. Reaction R07935.
3) (3R,6Z,9Z,12Z,15Z,18Z,21Z)-3-Hydroxytetracosahexaenoyl-CoA => (6Z,9Z,12Z,15Z,18Z,21Z)-3-Oxotetracosahexaenoyl-CoA. Reaction R07936.
4) (6Z,9Z,12Z,15Z,18Z,21Z)-3-Oxotetracosahexaenoyl-CoA => (4Z,7Z,10Z,13Z,16Z,19Z)-Docosahexaenoyl-CoA. (4Z,7Z,10Z,13Z,16Z,19Z)-Docosahexaenoyl-CoA + Acetyl-CoA <=> CoA + (6Z,9Z,12Z,15Z,18Z,21Z)-3-Oxotetracosahexaenoyl-CoA (R07937, EC 2.3.1.16). Catalysed by acetyl-CoA acyltransferase 1: 21398290, 21400904.
5) New starting compound: (6Z,9Z,12Z,15Z,18Z)-Tetracosapentaenoyl-CoA => (2E,6Z,9Z,12Z,15Z,18Z)-Tetracosahexaenoyl-CoA. (6Z,9Z,12Z,15Z,18Z)-Tetracosapentaenoyl-CoA + Oxygen <=> (2E,6Z,9Z,12Z,15Z,18Z)-Tetracosahexaenoyl-CoA + Hydrogen peroxide (R07950, EC 1.3.3.6). Catalysed by acyl-CoA oxidase: 21385736, 21399447, 21399633, 21406821, 21406822.
6) (2E,6Z,9Z,12Z,15Z,18Z)-Tetracosahexaenoyl-CoA => (3R,6Z,9Z,12Z,15Z,18Z)-3-Hydroxytetracosapentaenoyl-CoA. Reaction R07951.
7) (3R,6Z,9Z,12Z,15Z,18Z)-3-Hydroxytetracosapentaenoyl-CoA => (6Z,9Z,12Z,15Z,18Z)-3-Oxotetracosapentaenoyl-CoA. Reaction R07952.
8) (6Z,9Z,12Z,15Z,18Z)-3-Oxotetracosapentaenoyl-CoA => (4Z,7Z,10Z,13Z,16Z)-Docosapentaenoyl-CoA. (4Z,7Z,10Z,13Z,16Z)-Docosapentaenoyl-CoA + Acetyl-CoA <=> CoA + (6Z,9Z,12Z,15Z,18Z)-3-Oxotetracosapentaenoyl-CoA (R07953, EC 2.3.1.16). Catalysed by acetyl-CoA acyltransferase 1: 21398290, 21400904.

[Mugineic acid biosynthesis, methionine => 3-epihydroxymugineic acid (module M00953, partly present)]
1) L-Methionine <=> S-Adenosyl-L-methionine. Reaction R00177 (21386808, 21397030, 21405367, 21407849), as in step 1 of module M00034.
2) S-Adenosyl-L-methionine <=> Nicotianamine. 3 S-Adenosyl-L-methionine <=> 3 5'-Methylthioadenosine + Nicotianamine (R00075, EC 2.5.1.43). Catalysed by nicotianamine synthase: 21385396, 21405701.
3) Nicotianamine <=> 3''-Deamino-3''-oxonicotianamine. Reaction R07277.
4) 3''-Deamino-3''-oxonicotianamine <=> 2'-Deoxymugineic acid. 2'-Deoxymugineic acid + NAD+ <=> 3''-Deamino-3''-oxonicotianamine + NADH + H+ (R07141, EC 1.1.1.285). Catalysed by 3''-deamino-3''-oxonicotianamine reductase: 21393490, 21395471. Alternatively: 2'-Deoxymugineic acid + NADP+ <=> 3''-Deamino-3''-oxonicotianamine + NADPH + H+ (R07142, EC 1.1.1.285). Catalysed by 3''-deamino-3''-oxonicotianamine reductase: 21393490, 21395471.
5) 2'-Deoxymugineic acid <=> Mugineic acid. Reaction R07185.
6) Mugineic acid <=> 3-Epihydroxymugineic acid. Reaction R07186.
7) From the product of step 4: 2'-Deoxymugineic acid <=> 3-Epihydroxy-2'-deoxymugineic acid. Reaction R07187.
8) 3-Epihydroxy-2'-deoxymugineic acid <=> 3-Epihydroxymugineic acid. Reaction R12826.

[Pantothenate biosynthesis, 2-oxoisovalerate/spermine => pantothenate (module M00913, partly present)]
1) 3-Methyl-2-oxobutanoic acid <=> 2-Dehydropantoate. Reaction R01226 (21396100), as in step 2 of module M00119.
2) 2-Dehydropantoate <=> (R)-Pantoate. Reaction R02472.
3) New starting compound: Spermine <=> 3-Aminopropanal. Spermine + Oxygen + H2O <=> Spermidine + 3-Aminopropanal + Hydrogen peroxide (R09076, EC 1.5.3.16, 1.5.3.17). Catalysed by spermine oxidase: 21409897; polyamine oxidase: 21388171; polyamine oxidase: 21395916.
4) 3-Aminopropanal <=> beta-Alanine. 3-Aminopropanal + NAD+ + H2O <=> beta-Alanine + NADH + H+ (R00904, EC 1.2.1.3). Catalysed by aldehyde dehydrogenase (NAD+): 21387703, 21391306, 21396538, 21398109, 21398387, 21409433, 21410404; aldehyde dehydrogenase family 7 member A1: 21410030.
5) (R)-Pantoate + beta-Alanine <=> Pantothenate. Reaction R02473 (21398304), as in step 5 of module M00119.

[Phenylalanine biosynthesis, chorismate => phenylpyruvate => phenylalanine (module M00024, partly present)]
1) Chorismate <=> Prephenate. Reaction R01715 (21387742, 21396393, 21403829), as in step 1 of module M00910.
2) Prephenate <=> Phenylpyruvate. Prephenate <=> Phenylpyruvate + H2O + CO2 (R01373, EC 4.2.1.51, 4.2.1.91). Catalysed by arogenate/prephenate dehydratase: 21392327, 21394487, 21395182, 21401029.
3) Phenylpyruvate <=> L-Phenylalanine. L-Phenylalanine + 2-Oxoglutarate <=> Phenylpyruvate + L-Glutamate (R00694, EC 2.6.1.1, 2.6.1.5, 2.6.1.9). Catalysed by aspartate aminotransferase, chloroplastic: 21397594; tyrosine aminotransferase: 21393604, 21393606, 21395381; histidinol-phosphate aminotransferase: 21399502; aspartate aminotransferase, cytoplasmic: 112092292, 21390673, 21396462; aspartate aminotransferase, mitochondrial: 112093060, 21393665, 21399426; bifunctional aspartate aminotransferase and glutamate/aspartate-prephenate aminotransferase: 21399659.

[Methionine degradation (module M00035, partly present)]
1) L-Methionine <=> S-Adenosyl-L-methionine. Reaction R00177 (21386808, 21397030, 21405367, 21407849), as in step 1 of module M00034.
2) S-Adenosyl-L-methionine <=> S-Adenosyl-L-homocysteine. S-Adenosyl-L-methionine + DNA cytosine <=> S-Adenosyl-L-homocysteine + 5-Methylcytosine in DNA (R04858, EC 2.1.1.37). Catalysed by DNA (cytosine-5)-methyltransferase 1: 21387255, 21389951, 21405623; DNA (cytosine-5)-methyltransferase 3: 21390089.
3) S-Adenosyl-L-homocysteine <=> L-Homocysteine. S-Adenosyl-L-homocysteine + H2O <=> Adenosine + L-Homocysteine (R00192, EC 3.13.2.1). Catalysed by adenosylhomocysteinase: 21409482.
4) L-Serine + L-Homocysteine <=> L-Cystathionine. Reaction R01290.

[Inositol phosphate metabolism, PI=> PIP2 => Ins(1,4,5)P3 => Ins(1,3,4,5)P4 (module M00130, partly present)]
1) 1-Phosphatidyl-D-myo-inositol <=> 1-Phosphatidyl-1D-myo-inositol 4-phosphate. ATP + 1-Phosphatidyl-D-myo-inositol <=> ADP + 1-Phosphatidyl-1D-myo-inositol 4-phosphate (R03361, EC 2.7.1.67). Catalysed by phosphatidylinositol 4-kinase A: 21409567; phosphatidylinositol 4-kinase B: 21403604.
2) 1-Phosphatidyl-1D-myo-inositol 4-phosphate <=> 1-Phosphatidyl-D-myo-inositol 4,5-bisphosphate. ATP + 1-Phosphatidyl-1D-myo-inositol 4-phosphate <=> ADP + 1-Phosphatidyl-D-myo-inositol 4,5-bisphosphate (R03469, EC 2.7.1.68). Catalysed by 1-phosphatidylinositol-4-phosphate 5-kinase: 21385912, 21397087, 21403051, 21405396, 21406738, 21406952.
3) 1-Phosphatidyl-D-myo-inositol 4,5-bisphosphate <=> D-myo-Inositol 1,4,5-trisphosphate. 1-Phosphatidyl-D-myo-inositol 4,5-bisphosphate + H2O <=> D-myo-Inositol 1,4,5-trisphosphate + 1,2-Diacyl-sn-glycerol (R03435, EC 3.1.4.11). Catalysed by phosphatidylinositol phospholipase C, delta: 112093126, 21385951, 21385952, 21404835.
4) D-myo-Inositol 1,4,5-trisphosphate <=> 1D-myo-Inositol 1,3,4,5-tetrakisphosphate. Reaction R03433.

[CMP-KDO biosynthesis, ribulose-5P => CMP-KDO (module M00063, partly present)]
1) D-Ribulose 5-phosphate <=> D-Arabinose 5-phosphate. D-Arabinose 5-phosphate <=> D-Ribulose 5-phosphate (R01530, EC 5.3.1.13). Catalysed by arabinose-5-phosphate isomerase: 21389112.
2) D-Arabinose 5-phosphate <=> 3-Deoxy-D-manno-octulosonate 8-phosphate. 3-Deoxy-D-manno-octulosonate 8-phosphate + Orthophosphate <=> Phosphoenolpyruvate + D-Arabinose 5-phosphate + H2O (R03254, EC 2.5.1.55). Catalysed by 2-dehydro-3-deoxyphosphooctonate aldolase (KDO 8-P synthase): 21406673.
3) 3-Deoxy-D-manno-octulosonate 8-phosphate <=> 3-Deoxy-D-manno-octulosonate. Reaction R03350.
4) 3-Deoxy-D-manno-octulosonate <=> CMP-3-deoxy-D-manno-octulosonate. CTP + 3-Deoxy-D-manno-octulosonate <=> Diphosphate + CMP-3-deoxy-D-manno-octulosonate (R03351, EC 2.7.7.38). Catalysed by 3-deoxy-manno-octulosonate cytidylyltransferase (CMP-KDO synthetase): 21386476, 21397652.
